Vitamin B6 metabolism in Acinetobacter nectaris
Subsystem of 1219382.0 (lanl/friendlyNets), a genome-scale metabolic model of Acinetobacter nectaris. It holds 8 reactions and 7 genes.
The model file names no subsystems; reactions are grouped by the subsystem or pathway that their identifiers have in BiGG, VMH, KEGG or MetaCyc, so a group may be only a fragment of its pathway.

reaction | equation | compartment | EC | gene rule | PMID
rxn04070_c0: pyridoxine 5'-phosphate synthase | 1-deoxy-D-xylulose5-phosphate + 3-Amino-2-oxopropyl phosphate -> Pyridoxine phosphate + 2 H2O + Phosphate + H+ | cytosol | 2.6.99.2 | MCF9045372.1 | -
rxn00209_c0: Pyridoxine 5-phosphate:oxygen oxidoreductase (deaminating) | O2 + Pyridoxine phosphate -> Pyridoxal phosphate + H2O2 | cytosol | 1.4.3.5 | MCF9046163.1 | -
rxn00123_c0: pyridoxal-5'-phosphate phosphohydrolase | H2O + Pyridoxal phosphate -> Pyridoxal + Phosphate | cytosol | 3.1.3.74 | MCF9045586.1 | -
rxn00208_c0: Pyridoxamine-5'-phosphate:oxygen oxidoreductase (deaminating) | Pyridoxamine phosphate + H2O + O2 -> Pyridoxal phosphate + NH3 + H2O2 | cytosol | 1.4.3.5 | MCF9046163.1 | -
rxn03951_c0: NAD-dependent threonine 4-phosphate dehydrogenase | 4-(Phosphonooxy)-threonine + NAD <-> 2-Amino-3-oxo-4-phosphonooxybutyrate + NADH + H+ | cytosol | 1.1.1.262 | MCF9046493.1 | -
rxn02939_c0: 4-phospho-D-erythronate:NAD+ 2-oxidoreductase | 4-Phosphoerythronate + NAD <-> 2-Oxo-3-hydroxy-4-phosphobutanoate + NADH + H+ | cytosol | 1.1.1.290 | MCF9045226.1 | -
rxn03445_c0: O-Phospho-4-hydroxy-L-threonine:2-oxoglutarate aminotransferase | 2-Oxoglutarate + 4-(Phosphonooxy)-threonine <-> L-Glutamate + 2-Oxo-3-hydroxy-4-phosphobutanoate | cytosol | 2.6.1.52 | MCF9047394.1 | -
rxn03446_c0: O-Phospho-4-hydroxy-L-threonine phospho-lyase (adding water) | H2O + 4-(Phosphonooxy)-threonine -> 4-Hydroxy-L-threonine + Phosphate | cytosol | 4.2.3.1 | MCF9045761.1 | -

Genes: MCF9045372.1, MCF9046163.1, MCF9046493.1, MCF9045586.1, MCF9045226.1, MCF9045761.1, MCF9047394.1